One subsystem of SRR9205536.asm1 (Gibbons-Lab/2021_microbiome_course_data), a genome-scale metabolic model of an organism or community that the file does not name: 6 reactions and 6 genes.
The model file names no subsystems; reactions are grouped by the subsystem or pathway that their identifiers have in BiGG, VMH, KEGG or MetaCyc, so a group may be only a fragment of its pathway.

1. Deamino-NAD+ nucleotidohydrolase, EC 3.6.1.22, 3.6.1.9
   Deamino-NAD+ + H2O => AMP + 2 H+ + Nicotinate D-ribonucleotide  (cytosol)
   Genes: k141_42_3

2. 5'-nucleotidase, EC 3.1.3.-, 3.1.3.5
   H2O + Nicotinate D-ribonucleotide => Nicotinate D-ribonucleoside + Phosphate  (cytosol)
   Genes: k141_37_192

3. Nicotinate-mononucleotide adenylyltransferase, EC 6.3.5.1
   ATP + Deamino-NAD+ + L-Glutamine + H2O => AMP + L-Glutamate + H+ + NAD+ + Diphosphate  (cytosol)
   Genes: k141_27_3 or k141_30_44

4. Nicotinamide ribonucleotide phosphohydrolase, EC 3.1.3.-, 3.1.3.5
   H2O + NMN => Phosphate + N Ribosylnicotinamide  (cytosol)
   Genes: k141_37_192

5. Purine nucleoside phosphorylase, EC 2.4.2.1
   Phosphate + N Ribosylnicotinamide <=> H+ + Nicotinamide + Alpha-D-Ribose 1-phosphate  (cytosol)
   Genes: k141_35_61 or k141_53_230

6. Nucleotide phosphatase, EC 2.4.2.1
   H+ + Nicotinate + Alpha-D-Ribose 1-phosphate => Nicotinate D-ribonucleoside + Phosphate  (cytosol)
   Genes: k141_35_61

Genes: k141_42_3, k141_27_3, k141_30_44, k141_37_192, k141_35_61, k141_53_230

Subsystem: NAD Metabolism